bin4.mdl (vicru93/Community-scale-metabolic-modelling-in-AD): Phenylalanine, tyrosine and tryptophan biosynthesis
Organism: an organism or community that the file does not name
4 reactions and 4 genes.
The model file names no subsystems; reactions are grouped by the subsystem or pathway that their identifiers have in BiGG, VMH, KEGG or MetaCyc, so a group may be only a fragment of its pathway.

1. Phosphoenolpyruvate:D-erythrose-4-phosphate C-(1-carboxyvinyl)transferase (phosphate hydrolysing, 2-carboxy-2-oxoethyl-forming) (rxn01332_c0), EC 2.5.1.54, 4.1.2.15
   H2O + Phosphoenolpyruvate + D-Erythrose4-phosphate => Phosphate + DAHP  (cytosol)
   Genes: bin4_IDBA_re-assembly_contigs.fa_assembly.RAST.CDS.1901_mRNA and bin4_IDBA_re-assembly_contigs.fa_assembly.RAST.CDS.1901

2. 2-Dehydro-3-deoxy-D-arabino-heptonate 7-phosphate phosphate-lyase (cyclyzing) (rxn02212_c0), EC 4.2.3.4
   DAHP => Phosphate + 5-Dehydroquinate  (cytosol)
   Genes: bin4_IDBA_re-assembly_contigs.fa_assembly.RAST.CDS.1899 and bin4_IDBA_re-assembly_contigs.fa_assembly.RAST.CDS.1899_mRNA

3. Chorismate pyruvatemutase (rxn01256_c0), EC 5.4.99.5
   Chorismate => Prephenate  (cytosol)

4. prephenate hydro-lyase (decarboxylating; phenylpyruvate-forming) (rxn01000_c0), EC 4.2.1.91, 4.2.1.51
   H+ + Prephenate => H2O + CO2 + Phenylpyruvate  (cytosol)